1174_or_mb1_mdr_rdr_dp_mb2_lib_bz_fix (JorgeAEP/JorgeEspejel_MasterThesis): Valine, leucine and isoleucine degradation
Organism: an organism or community that the file does not name
9 reactions and 23 genes.
The model file names no subsystems; reactions are grouped by the subsystem or pathway that their identifiers have in BiGG, VMH, KEGG or MetaCyc, so a group may be only a fragment of its pathway.

- FAD + Isobutyryl-CoA <-> FADH2 + 2-Methylprop-2-enoyl-CoA in the cytosol. R02661, encoded by CMLODL_04338.
- 2-Methylprop-2-enoyl-CoA + H2O -> (S)-3-Hydroxyisobutyryl-CoA in the cytosol. 3-hydroxyacyl-CoA dehydratase (3-hydroxyisobutyryl-CoA) (mitochondria) (EC 4.2.1.17), encoded by CMLODL_00864 or CMLODL_01888 or CMLODL_01911 or CMLODL_03564 or CMLODL_04052 or CMLODL_04173 or CMLODL_04174 or CMLODL_04376 or CMLODL_04542 or CMLODL_04696. Rhea 31175, 31176; KEGG R04224; MetaNetX MNXR138263.
- 3-Methylbut-2-enoyl-CoA + ATP + Bicarbonate -> 3-Methylglutaconyl-CoA + ADP + H+ + Phosphate in the cytosol. Methylcrotonoyl-CoA carboxylase (EC 6.4.1.4), encoded by CMLODL_04694 and CMLODL_04701. KEGG R04138; MetaNetX MNXR101411.
- 3-Methylglutaconyl-CoA + H2O <-> Hydroxymethylglutaryl CoA in the cytosol. Methylglutaconyl-CoA hydratase (EC 4.2.1.18), encoded by CMLODL_01685 or CMLODL_04696. MetaNetX MNXR101513.
- (S)-3-Methyl-2-oxopentanoate + CoA + NAD+ -> 2-Methylbutanoyl-CoA + CO2 + NADH in the cytosol. 2-oxoisovalerate dehydrogenase (acylating; 3-methyl-2-oxopentanoate) (EC 1.2.1.25), no gene assigned. Rhea 30907, 30908; MetaNetX MNXR102174.
- FAD + 2-Methylbutanoyl-CoA -> FADH2 + Trans-2-Methylbut-2-enoyl-CoA in the cytosol. 2-oxoisovalerate dehydrogenase (acylating; 3-methyl-2-oxopentanoate) (EC 1.3.99.3), encoded by CMLODL_04338. Rhea 43780, 43781; MetaNetX MNXR95306.
- Trans-2-Methylbut-2-enoyl-CoA + H2O -> (S)-3-Hydroxy-2-methylbutyryl-CoA in the cytosol. 2 Methylprop 2 enoyl CoA  2 Methylbut 2 enoyl CoA (EC 4.2.1.17), encoded by CMLODL_00864 or CMLODL_01888 or CMLODL_01911 or CMLODL_03545 or CMLODL_03564 or CMLODL_04052 or CMLODL_04173 or CMLODL_04174 or CMLODL_04376 or CMLODL_04431 or CMLODL_04542 or CMLODL_04696 or CMLODL_05105. Rhea 31119, 31120; KEGG R04204; MetaNetX MNXR97894.
- (S)-3-Hydroxy-2-methylbutyryl-CoA + NAD+ <-> 2-Methyl-3-acetoacetyl-CoA + H+ + NADH in the cytosol. 3 hydroxyacyl CoA dehydrogenase  2 Methylacetoacetyl CoA (EC 1.1.1.178, 1.1.1.35), encoded by CMLODL_02906 or CMLODL_03206 or CMLODL_03241 or CMLODL_04052 or CMLODL_04385. Rhea 13281, 13282; KEGG R04203; MetaNetX MNXR100550.
- 2-Methyl-3-acetoacetyl-CoA + CoA -> Acetyl-CoA + Propanoyl-CoA in the cytosol. 2-Methylacetyl-CoA thiolase (EC 2.3.1.16, 2.3.1.9), encoded by CMLODL_02933 or CMLODL_04383. Rhea 30719, 30720; KEGG R00927; MetaNetX MNXR95195.